A KEGG organism pathway
Organism: Chryseobacterium sp. POL2 (Prokaryotes > Bacteria > Bacteroidota > Chryseobacterium)
Projected from a reference pathway through KEGG orthologs, so not all of it need apply to this organism.
Only part of this genome's gene assignments is listed here.

Genes
mnmA (G6R40_10535): tRNA-uridine 2-sulfurtransferase [K00566; EC 2.8.1.13]

This pathway is Sulfur relay system - Chryseobacterium sp. POL2.
KEGG pathway chrp04122
Class: Genetic Information Processing > Folding, sorting and degradation
